# 2-Oxocarboxylic acid metabolism - Haliovirga abyssi
KEGG pathway haby01210
Organism: Haliovirga abyssi (Prokaryotes > Bacteria > Fusobacteriota > Haliovirga)
Projected from a reference pathway through KEGG orthologs, so not all of it need apply to this organism.
Class: Pathway map

2-Oxocarboxylic acids, also called 2-oxo acids and alpha-keto acids, are the most elementary set of metabolites that includes pyruvate (2-oxopropanoate), 2-oxobutanoate, oxaloacetate (2-oxosuccinate) and 2-oxoglutarate. This diagram illustrates the architecture of chain extension and modification reaction modules for 2-oxocarboxylic acids. The chain extension module RM001 is a tricarboxylic pathway where acetyl-CoA derived carbon is used to extend the chain length by one. The chain modification modules RM002 (including RM032) and RM033, together with a reductive amination step (RC00006 or RC00036), generate basic and branched-chain amino acids, respectively. The modification module RM030 is used in the biosynthesis of glucosinolates, a class of plant secondary metabolites, for conversion to oxime followed by addition of thio-glucose moiety. Furthermore, the chain extension from 2-oxoadipate to 2-oxosuberate is followed by coenzyme B biosynthesis in methonogenic archaea.

Valine/isoleucine biosynthesis, pyruvate => valine / 2-oxobutanoate => isoleucine (module M00019, complete in this genome):
Step 1: Pyruvate => (S)-2-Acetolactate. (S)-2-Acetolactate + CO2 <=> 2 Pyruvate (R00226, EC 2.2.1.6). Catalysed by acetolactate synthase I/II/III large subunit: ilvB (HLVA_01570); acetolactate synthase I/III small subunit: HLVA_01580.
Step 2: (S)-2-Acetolactate <=> 3-Hydroxy-3-methyl-2-oxobutanoic acid (R05071, EC 1.1.1.86). Catalysed by ketol-acid reductoisomerase: ilvC (HLVA_01590).
Step 3: 3-Hydroxy-3-methyl-2-oxobutanoic acid => (R)-2,3-Dihydroxy-3-methylbutanoate. (R)-2,3-Dihydroxy-3-methylbutanoate + NADP+ <=> 3-Hydroxy-3-methyl-2-oxobutanoic acid + NADPH + H+ (R04440, EC 1.1.1.86). Catalysed by ketol-acid reductoisomerase: ilvC.
* Alternative to steps 2-3: (S)-2-Acetolactate => (R)-2,3-Dihydroxy-3-methylbutanoate. (R)-2,3-Dihydroxy-3-methylbutanoate + NADP+ <=> (S)-2-Acetolactate + NADPH + H+ (R04439, EC 1.1.1.86). Catalysed by ketol-acid reductoisomerase: ilvC.
Step 4: (R)-2,3-Dihydroxy-3-methylbutanoate => 3-Methyl-2-oxobutanoic acid. (R)-2,3-Dihydroxy-3-methylbutanoate <=> 3-Methyl-2-oxobutanoic acid + H2O (R04441, EC 4.2.1.9). Catalysed by dihydroxy-acid dehydratase: ilvD (HLVA_11390).
Step 5: 3-Methyl-2-oxobutanoic acid <=> L-Valine. L-Valine + 2-Oxoglutarate <=> 3-Methyl-2-oxobutanoic acid + L-Glutamate (R01214, EC 2.6.1.42). Catalysed by branched-chain amino acid aminotransferase: HLVA_18420.
Step 6: New starting compound: 2-Oxobutanoate => (S)-2-Aceto-2-hydroxybutanoate. Pyruvate + 2-Oxobutanoate <=> (S)-2-Aceto-2-hydroxybutanoate + CO2 (R08648, EC 2.2.1.6). Catalysed by acetolactate synthase I/II/III large subunit: ilvB; acetolactate synthase I/III small subunit: HLVA_01580.
Step 7: (S)-2-Aceto-2-hydroxybutanoate <=> (R)-3-Hydroxy-3-methyl-2-oxopentanoate (R05069, EC 1.1.1.86). Catalysed by ketol-acid reductoisomerase: ilvC.
Step 8: (R)-3-Hydroxy-3-methyl-2-oxopentanoate => (R)-2,3-Dihydroxy-3-methylpentanoate. (R)-2,3-Dihydroxy-3-methylpentanoate + NADP+ <=> (R)-3-Hydroxy-3-methyl-2-oxopentanoate + NADPH + H+ (R05068, EC 1.1.1.86). Catalysed by ketol-acid reductoisomerase: ilvC.
Step 9: (R)-2,3-Dihydroxy-3-methylpentanoate => (S)-3-Methyl-2-oxopentanoic acid. (R)-2,3-Dihydroxy-3-methylpentanoate <=> (S)-3-Methyl-2-oxopentanoic acid + H2O (R05070, EC 4.2.1.9). Catalysed by dihydroxy-acid dehydratase: ilvD.
Step 10: (S)-3-Methyl-2-oxopentanoic acid <=> L-Isoleucine. L-Isoleucine + 2-Oxoglutarate <=> (S)-3-Methyl-2-oxopentanoic acid + L-Glutamate (R02199, EC 2.6.1.42). Catalysed by branched-chain amino acid aminotransferase: HLVA_18420.

Ornithine biosynthesis, glutamate => ornithine (module M00028, complete in this genome):
Step 1: L-Glutamate => N-Acetyl-L-glutamate. Acetyl-CoA + L-Glutamate <=> CoA + N-Acetyl-L-glutamate (R00259, EC 2.3.1.1). Catalysed by glutamate N-acetyltransferase / amino-acid N-acetyltransferase: argJ1 (HLVA_17280); amino-acid N-acetyltransferase: HLVA_04870.
Step 2: N-Acetyl-L-glutamate => N-Acetyl-L-glutamate 5-phosphate. ATP + N-Acetyl-L-glutamate <=> ADP + N-Acetyl-L-glutamate 5-phosphate (R02649, EC 2.7.2.8). Catalysed by acetylglutamate kinase: argB (HLVA_17270).
Step 3: N-Acetyl-L-glutamate 5-phosphate => N-Acetyl-L-glutamate 5-semialdehyde. N-Acetyl-L-glutamate 5-semialdehyde + Orthophosphate + NADP+ <=> N-Acetyl-L-glutamate 5-phosphate + NADPH + H+ (R03443, EC 1.2.1.38). Catalysed by N-acetyl-gamma-glutamyl-phosphate reductase: argC (HLVA_20320).
Step 4: N-Acetyl-L-glutamate 5-semialdehyde => N-Acetylornithine. N-Acetylornithine + 2-Oxoglutarate <=> N-Acetyl-L-glutamate 5-semialdehyde + L-Glutamate (R02283, EC 2.6.1.11). Catalysed by acetylornithine/N-succinyldiaminopimelate aminotransferase: argD (HLVA_17260).
Step 5: N-Acetylornithine => L-Ornithine. N-Acetylornithine + L-Glutamate <=> L-Ornithine + N-Acetyl-L-glutamate (R02282, EC 2.3.1.35). Catalysed by glutamate N-acetyltransferase / amino-acid N-acetyltransferase: argJ1.

Citrate cycle, first carbon oxidation, oxaloacetate => 2-oxoglutarate (module M00010, complete in this genome):
Step 1: Oxaloacetate + Acetyl-CoA => Citrate. Citrate + CoA <=> Acetyl-CoA + H2O + Oxaloacetate (R00351, EC 2.3.3.3). Catalysed by citrate (Re)-synthase: HLVA_11480.
Step 2: Citrate => Isocitrate. Citrate <=> cis-Aconitate + H2O (R01325, EC 4.2.1.3). Catalysed by aconitate hydratase 2 / 2-methylisocitrate dehydratase: acnB (HLVA_12400). Then: Isocitrate <=> cis-Aconitate + H2O (R01900, EC 4.2.1.3). Catalysed by aconitate hydratase 2 / 2-methylisocitrate dehydratase: acnB. Alternatively: Citrate <=> Isocitrate (R01324, EC 4.2.1.3). Catalysed by aconitate hydratase 2 / 2-methylisocitrate dehydratase: acnB.
Step 3: Isocitrate => 2-Oxoglutarate. Isocitrate + NAD+ <=> 2-Oxoglutarate + CO2 + NADH + H+ (R00709, EC 1.1.1.41). Catalysed by isocitrate dehydrogenase (NAD+): citC (HLVA_14440).

Leucine biosynthesis, 2-oxoisovalerate => 2-oxoisocaproate (module M00432, complete in this genome):
Step 1: 3-Methyl-2-oxobutanoic acid + Acetyl-CoA => alpha-Isopropylmalate. alpha-Isopropylmalate + CoA <=> Acetyl-CoA + 3-Methyl-2-oxobutanoic acid + H2O (R01213, EC 2.3.3.13). Catalysed by 2-isopropylmalate synthase: leuA (HLVA_17390), cimA (HLVA_17500).
Step 2: alpha-Isopropylmalate => (2R,3S)-3-Isopropylmalate. alpha-Isopropylmalate <=> 2-Isopropylmaleate + H2O (R03968, EC 4.2.1.33). Catalysed by 3-isopropylmalate/(R)-2-methylmalate dehydratase large subunit: HLVA_17310; 3-isopropylmalate/(R)-2-methylmalate dehydratase small subunit: HLVA_17300. Then: (2R,3S)-3-Isopropylmalate <=> 2-Isopropylmaleate + H2O (R04001, EC 4.2.1.33). Catalysed by 3-isopropylmalate/(R)-2-methylmalate dehydratase large subunit: HLVA_17310; 3-isopropylmalate/(R)-2-methylmalate dehydratase small subunit: HLVA_17300.
Step 3: (2R,3S)-3-Isopropylmalate => 4-Methyl-2-oxopentanoate. (2R,3S)-3-Isopropylmalate + NAD+ <=> (2S)-2-Isopropyl-3-oxosuccinate + NADH + H+ (R04426, EC 1.1.1.85). Catalysed by 3-isopropylmalate dehydrogenase: HLVA_01220. Then: 4-Methyl-2-oxopentanoate + CO2 <=> (2S)-2-Isopropyl-3-oxosuccinate (R01652). Non-enzymatic.

Isoleucine biosynthesis, pyruvate => 2-oxobutanoate (module M00535, partly present):
Step 1: Pyruvate => (R)-2-Methylmalate. Reaction R07399. No gene is listed for this step.
Step 2: (R)-2-Methylmalate => 2-Methylmaleate. (R)-2-Methylmalate <=> 2-Methylmaleate + H2O (R03896, EC 4.2.1.35). Catalysed by 3-isopropylmalate/(R)-2-methylmalate dehydratase large subunit: HLVA_17310; 3-isopropylmalate/(R)-2-methylmalate dehydratase small subunit: HLVA_17300.
Step 3: 2-Methylmaleate => D-erythro-3-Methylmalate. 2-Methylmaleate + H2O <=> D-erythro-3-Methylmalate (R03898, EC 4.2.1.35). Catalysed by 3-isopropylmalate/(R)-2-methylmalate dehydratase large subunit: HLVA_17310; 3-isopropylmalate/(R)-2-methylmalate dehydratase small subunit: HLVA_17300.
Step 4: D-erythro-3-Methylmalate => 2-Oxobutanoate. 2-Oxobutanoate + CO2 + NADH + H+ <=> D-erythro-3-Methylmalate + NAD+ (R00994, EC 1.1.1.85). Catalysed by 3-isopropylmalate dehydrogenase: HLVA_01220.

Further reactions:
* L-Aspartate => 4-Phospho-L-aspartate. ATP + L-Aspartate <=> ADP + 4-Phospho-L-aspartate (R00480, EC 2.7.2.4). Catalysed by aspartate kinase: HLVA_03760.
* 4-Phospho-L-aspartate => L-Aspartate 4-semialdehyde. L-Aspartate 4-semialdehyde + Orthophosphate + NADP+ <=> 4-Phospho-L-aspartate + NADPH + H+ (R02291, EC 1.2.1.11). Catalysed by aspartate-semialdehyde dehydrogenase: asd (HLVA_03770).
* Links 2-Oxoglutarate + L-Phenylalanine and L-Glutamate + Phenylpyruvate. L-Phenylalanine + 2-Oxoglutarate <=> Phenylpyruvate + L-Glutamate (R00694, EC 2.6.1.1). Catalysed by aspartate aminotransferase: aspC (HLVA_13580).
* Links 2-Oxoglutarate + L-Tyrosine and L-Glutamate + 3-(4-Hydroxyphenyl)pyruvate. L-Tyrosine + 2-Oxoglutarate <=> 3-(4-Hydroxyphenyl)pyruvate + L-Glutamate (R00734, EC 2.6.1.1). Catalysed by aspartate aminotransferase: aspC.
* Pyruvate => Acetyl-CoA. 2 Reduced ferredoxin + Acetyl-CoA + CO2 + 2 H+ <=> 2 Oxidized ferredoxin + Pyruvate + CoA (R01196, EC 1.2.7.1). Catalysed by pyruvate-ferredoxin/flavodoxin oxidoreductase: HLVA_14570.
* Pyruvate => Acetyl-CoA. Pyruvate + CoA + Oxidized flavodoxin <=> Acetyl-CoA + CO2 + Reduced flavodoxin (R10866, EC 1.2.8.1). Catalysed by pyruvate-ferredoxin/flavodoxin oxidoreductase: HLVA_14570.
* 2-Oxobutanoate <=> (S)-2-Aminobutanoate. (S)-2-Aminobutanoate + 2-Oxoglutarate <=> 2-Oxobutanoate + L-Glutamate (R10991, EC 2.6.1.42). Catalysed by branched-chain amino acid aminotransferase: HLVA_18420.
* Oxaloacetate <=> L-Aspartate. L-Aspartate + 2-Oxoglutarate <=> Oxaloacetate + L-Glutamate (R00355, EC 2.6.1.1). Catalysed by aspartate aminotransferase: aspC.
* alpha-Isopropylmalate => (2R,3S)-3-Isopropylmalate. (2R,3S)-3-Isopropylmalate <=> alpha-Isopropylmalate (R10170, EC 4.2.1.33). Catalysed by 3-isopropylmalate/(R)-2-methylmalate dehydratase large subunit: HLVA_17310; 3-isopropylmalate/(R)-2-methylmalate dehydratase small subunit: HLVA_17300.
* (2R,3S)-3-Isopropylmalate => 4-Methyl-2-oxopentanoate. (2R,3S)-3-Isopropylmalate + NAD+ <=> 4-Methyl-2-oxopentanoate + CO2 + NADH + H+ (R10052, EC 1.1.1.85). Catalysed by 3-isopropylmalate dehydrogenase: HLVA_01220.
* 4-Methyl-2-oxopentanoate <=> L-Leucine. L-Leucine + 2-Oxoglutarate <=> 4-Methyl-2-oxopentanoate + L-Glutamate (R01090, EC 2.6.1.42). Catalysed by branched-chain amino acid aminotransferase: HLVA_18420.
* 2-(2'-Methylthio)ethylmalic acid <=> 3-(2'-Methylthio)ethylmalic acid (R08620, EC 4.2.1.170). Catalysed by 3-isopropylmalate/(R)-2-methylmalate dehydratase large subunit: HLVA_17310.
* Links 2-Oxo-5-methylthiopentanoic acid and Homomethionine. 2-Oxo-5-methylthiopentanoic acid + L-Amino acid <=> Homomethionine + 2-Oxo acid (R08622, EC 2.6.1.-). Catalysed by branched-chain amino acid aminotransferase: HLVA_18420.
* 2-(3'-Methylthio)propylmalic acid <=> 3-(3'-Methylthio)propylmalic acid (R08624, EC 4.2.1.170). Catalysed by 3-isopropylmalate/(R)-2-methylmalate dehydratase large subunit: HLVA_17310.
* Links 2-Oxo-6-methylthiohexanoic acid and Dihomomethionine. 2-Oxo-6-methylthiohexanoic acid + L-Amino acid <=> Dihomomethionine + 2-Oxo acid (R08626, EC 2.6.1.-). Catalysed by branched-chain amino acid aminotransferase: HLVA_18420.
* 2-(4'-Methylthio)butylmalic acid <=> 3-(4'-Methylthio)butylmalic acid (R08628, EC 4.2.1.170). Catalysed by 3-isopropylmalate/(R)-2-methylmalate dehydratase large subunit: HLVA_17310.
* 2-(5'-Methylthio)pentylmalic acid <=> 3-(5'-Methylthio)pentylmalic acid (R08634, EC 4.2.1.170). Catalysed by 3-isopropylmalate/(R)-2-methylmalate dehydratase large subunit: HLVA_17310.
* 2-(6'-Methylthio)hexylmalic acid <=> 3-(6'-Methylthio)hexylmalic acid (R08641, EC 4.2.1.170). Catalysed by 3-isopropylmalate/(R)-2-methylmalate dehydratase large subunit: HLVA_17310.
* 2-(7'-Methylthio)heptylmalic acid <=> 3-(7'-Methylthio)heptylmalic acid (R08645, EC 4.2.1.170). Catalysed by 3-isopropylmalate/(R)-2-methylmalate dehydratase large subunit: HLVA_17310.

Modules complete in this genome:
* Valine/isoleucine biosynthesis, pyruvate => valine / 2-oxobutanoate => isoleucine (M00019)
* Ornithine biosynthesis, glutamate => ornithine (M00028)
* Citrate cycle, first carbon oxidation, oxaloacetate => 2-oxoglutarate (M00010)
* Leucine biosynthesis, 2-oxoisovalerate => 2-oxoisocaproate (M00432)
* Pyruvate oxidation, pyruvate => acetyl-CoA (M00307)
